One subsystem of Path2Models BMID000000140670, a genome-scale metabolic model of Salmonella gallinarum (strain 287/91 / NCTC 13346): 2 reactions and 2 genes.
The model assigns no subsystems; reactions are grouped by the KEGG pathway of their KEGG reaction, so a group may be only a fragment of its pathway. Arrows are two-way because the pipeline did not curate directions.

- 2 H(+) + NADH(2-) + salicylate + dioxygen <-> CO(2) + catechol + H2O + NAD(+) in the intracellular. salicylate,NADH:oxygen oxidoreductase (1-hydroxylating, decarboxylating) (EC 1.14.13.1), encoded by SG2211 or MetaCyc_GH9O_839_MONOMER.
- 2 H(+) + NADH(2-) + 1-hydroxy-2-naphthoate + dioxygen <-> CO(2) + H2O + NAD(+) + naphthalene-1,2-diol in the intracellular. 1-hydroxy-2-naphthoate,NADH:oxygen oxidoreductase (2-hydroxylating, decarboxylating) (EC 1.14.13.1, 1.14.13.135), encoded by SG2211.

Subsystem: Polycyclic aromatic hydrocarbon degradation